C5-branched dibasic acid metabolism in Homo sapiens
Subsystem of FastCoreTest (opencobra/cobratoolbox), a genome-scale metabolic model of Homo sapiens. It holds 4 reactions and 3 genes.

- CoA + GTP + itaconate(2-) <=> phosphate + GDP + itaconyl-CoA(5-) in the mitochondrion. Itaconate--CoA ligase (GDP-forming), mitochondrial (EC 6.2.1.4), encoded by SUCLG1 and SUCLG2. PMID 13783048.
- CoA + ATP + itaconate(2-) <=> ADP + phosphate + itaconyl-CoA(5-) in the mitochondrion. Itaconate--CoA ligase (ADP-forming), mitochondrial (EC 6.2.1.5), encoded by SUCLG1 and SUCLA2. PMID 13783048.
- CoA + ATP + Mesaconate <=> ADP + phosphate + Mesaconyl-CoA in the mitochondrion. mesaconate--CoA ligase (ADP-forming), mitochondrial (EC 6.2.1.5), encoded by SUCLG1 and SUCLA2. PMID 13783048.
- CoA + GTP + Mesaconate <=> phosphate + GDP + Mesaconyl-CoA in the mitochondrion. mesaconate--CoA ligase (GDP-forming) (EC 6.2.1.4), encoded by SUCLG1 and SUCLG2. PMID 13783048.